MetaCyc:thiazole component of thiamine diphosphate biosynthesis III in an organism or community that the file does not name
Subsystem of Model Exported from COBRA Toolbox (emilpaulitz/PCM), a genome-scale metabolic model of an organism or community that the file does not name. It holds 4 reactions and 1 gene.

reaction | equation | compartment | EC | gene rule | PMID
NAD+:glycine ADP-D-ribosyltransferase (dehydroalanine-producing) | Glycine + H+, proton + [Protein]-L-cysteine + Nicotinamide adenine dinucleotide + 1.22095 prot_Q38814 => 3 H2O, water + Nicotinamide + ADP-5-ethyl-4-methylthiazole-2-carboxylate + [Protein]-dehydroalanine | chloroplast | 2.4.2.60 | At5g54770 | -
R10711 | H2O, water + ADP-5-ethyl-4-methylthiazole-2-carboxylate + 1.21148 prot_Q38814 => Adenosine 5-monophosphate + 2 H+, proton + 2-(2-Carboxy-4-methylthiazol-5-yl)ethyl phosphate | chloroplast | - | At5g54770 | -
(reversible) | Adenosine 5-monophosphate + 2 H+, proton + 2-(2-Carboxy-4-methylthiazol-5-yl)ethyl phosphate + 0.730471 prot_Q38814 => H2O, water + ADP-5-ethyl-4-methylthiazole-2-carboxylate | chloroplast | - | At5g54770 | -
unknown reaction; added to make thiamine phostphate biosynthesis possible | H+, proton + [Protein]-dehydroalanine + Hydrosulfide + 0.447296 prot_standard => [Protein]-L-cysteine | chloroplast | - | - | -